Model Exported from COBRA Toolbox (emilpaulitz/PCM): MetaCyc:tetrahydrofolate biosynthesis II
Organism: an organism or community that the file does not name
5 reactions and 10 genes.

1. 7,8-dihydroneopterin 3'-triphosphate diphosphohydrolase (R04638), EC 3.6.1.67
   H2O, water + 7,8-Dihydroneopterin 3'-triphosphate -> Diphosphate, Pyrophosphate + 3 H+, proton + Dihydroneopterin phosphate  (chloroplast)
   Genes: Potri.008G114300 or Potri.008G114400 or Potri.010G131700
   Note: Evidence and GPR from Uniprot or BRENDA

2. chorismate:L-glutamine aminotransferase; 2.6.1.85 (R01716)
   Glutamine + H+, proton + Chorismate -> Glutamate + 4-Amino-4-deoxychorismate  (chloroplast)
   KEGG R01716

3. 4-amino-4-deoxychorismate pyruvate-lyase; 4.1.3.38 (R05553)
   4-Amino-4-deoxychorismate -> Pyruvate + H+, proton + 4-Aminobenzoate; p-ABA  (chloroplast)
   Genes: (At1g24807 and At2g29690 and At3g55870 and lcl_VAHF01000008.1_prot_TXG57122.1_1392) or (lcl_VAHF01000008.1_prot_TXG57122.1_1392 and At2g29690 and At3g55870 and lcl_VAHF01000008.1_prot_TXG57122.1_1392) or (At1g25220 and At2g29690 and At3g55870 and lcl_VAHF01000008.1_prot_TXG57122.1_1392) or (At1g24807 and At2g29690 and At5g05730 and lcl_VAHF01000008.1_prot_TXG57122.1_1392) or (lcl_VAHF01000008.1_prot_TXG57122.1_1392 and At2g29690 and At5g05730 and lcl_VAHF01000008.1_prot_TXG57122.1_1392) or (At1g25220 and At2g29690 and At5g05730 and lcl_VAHF01000008.1_prot_TXG57122.1_1392)
   KEGG R05553

4. (7,8-dihydropterin-6-yl)methyl diphosphate:4-aminobenzoate 2-amino-4-hydroxy-7,8-dihydropteridine-6-methenyltransferase (R03067), EC 2.5.1.15
   4-Aminobenzoate; p-ABA + 6-Hydroxymethyl-7,8-dihydropterin diphosphate -> Diphosphate, Pyrophosphate + 3 H+, proton + Dihydropteroate  (chloroplast)
   Note: Evidence and GPR from Uniprot or BRENDA

5. 7,8-dihydroneopterin glycolaldehyde-lyase [6-(hydroxymethyl)-7,8-dihydropterin-forming] (R03504), EC 4.1.2.25
   7,8-Dihydroneopterin -> 6-(Hydroxymethyl)-7,8-dihydropterin + Glycolaldehyde  (chloroplast)
   Genes: Potri.016G067200
   Note: Evidence and GPR from Uniprot or BRENDA